One subsystem of bin10.fa_assembly.RAST.mdl (vicru93/Community-scale-metabolic-modelling-in-AD), a genome-scale metabolic model of an organism or community that the file does not name: 4 reactions and 8 genes.
The model file names no subsystems; reactions are grouped by the subsystem or pathway that their identifiers have in BiGG, VMH, KEGG or MetaCyc, so a group may be only a fragment of its pathway.

1. (S)-Malate:NADP+ oxidoreductase(oxaloacetate-decarboxylating), EC 1.1.1.40
   NADP + L-Malate => NADPH + CO2 + Pyruvate  (cytosol)
   Genes: bin10.fa_assembly.RAST.CDS.2031_mRNA and bin10.fa_assembly.RAST.CDS.2031
   Rhea 18254, 18256; KEGG R00216; MetaNetX MNXR101443

2. ATP:pyruvate,phosphate phosphotransferase, EC 2.7.9.1
   ATP + Phosphate + Pyruvate => PPi + AMP + Phosphoenolpyruvate + 2 H+  (cytosol)
   Genes: bin10.fa_assembly.RAST.CDS.1161_mRNA and bin10.fa_assembly.RAST.CDS.258_mRNA and bin10.fa_assembly.RAST.CDS.258 and bin10.fa_assembly.RAST.CDS.1161
   Rhea 10759; KEGG R00206; MetaNetX MNXR103107

3. phosphate:oxaloacetate carboxy-lyase (adding phosphate;phosphoenolpyruvate-forming), EC 4.1.1.31
   H2O + CO2 + Phosphoenolpyruvate => Phosphate + Oxaloacetate + H+  (cytosol)
   Rhea 23075; KEGG R00345; MetaNetX MNXR103096

4. oxaloacetate carboxy-lyase (pyruvate-forming), EC 1.1.1.38, 4.1.1.112, 1.1.1.40, 4.1.1.3
   Oxaloacetate + H+ => CO2 + Pyruvate  (cytosol)
   Genes: bin10.fa_assembly.RAST.CDS.1578 and bin10.fa_assembly.RAST.CDS.1578_mRNA
   Rhea 15644, 15642; KEGG R00217; MetaNetX MNXR102097

Subsystem: Pyruvate metabolism